A KEGG organism pathway
Organism: Cutibacterium acnes TypeIA2 P.acn17 (Prokaryotes > Bacteria > Actinomycetota > Cutibacterium)
Derived from the reference map by orthology, which does not show that the pathway is active here.
Only part of this genome's gene assignments is listed here.

## Reaction sequence 1 (genes listed for only part of it)
(1) Nitrate => Nitrite. Nitrite + Acceptor + H2O <=> Nitrate + Reduced acceptor (R00798, EC 1.7.99.-). Catalysed by nitrate reductase / nitrite oxidoreductase, alpha subunit: TIA2EST22_02545; nitrate reductase / nitrite oxidoreductase, beta subunit: TIA2EST22_02540; nitrate reductase gamma subunit: TIA2EST22_02530.
(2) Nitrite => Nitric oxide. Nitric oxide + H2O + Ferricytochrome c <=> Nitrite + Ferrocytochrome c + H+ (R00783, EC 1.7.2.1). Catalysed by nitrite reductase (NO-forming): TIA2EST22_00450. Alternatively: Nitric oxide + H2O + Oxidized azurin <=> Nitrite + Reduced azurin + H+ (R00785, EC 1.7.2.1). Catalysed by nitrite reductase (NO-forming): TIA2EST22_00450.
(3) Nitric oxide => Nitrous oxide. 2 Nitric oxide + 2 Ferrocytochrome c + 2 H+ <=> Nitrous oxide + 2 Ferricytochrome c + H2O (R00294, EC 1.7.2.5). Catalysed by nitric oxide reductase subunit B: TIA2EST22_09670.
(4) Nitrous oxide => Nitrogen. Reaction R02804.

## Further reactions
Nitrate => Nitrite. Nitrate + Hydroquinone <=> Nitrite + Quinone + H2O (R09497, EC 1.7.5.1). Catalysed by nitrate reductase / nitrite oxidoreductase, alpha subunit: TIA2EST22_02545; nitrate reductase / nitrite oxidoreductase, beta subunit: TIA2EST22_02540; nitrate reductase gamma subunit: TIA2EST22_02530.

Name of this pathway: Nitrogen cycle - Cutibacterium acnes TypeIA2 P.acn17
KEGG pathway pav01310
Class: Pathway map
